# C5-Branched dibasic acid metabolism - Lactiplantibacillus plantarum subsp. plantarum P-8
KEGG pathway lpr00660
Organism: Lactiplantibacillus plantarum subsp. plantarum P-8 (Prokaryotes > Bacteria > Bacilli > Lactiplantibacillus)
The steps and any description are KEGG's general ones. This genome's genes are matched to them by orthology.
Class: Metabolism > Carbohydrate metabolism

[Reactions]
* Pyruvate => (S)-2-Acetolactate. (S)-2-Acetolactate + CO2 <=> 2 Pyruvate (R00226, EC 2.2.1.6). Catalysed by acetolactate synthase I/II/III large subunit: LBP_cg0793.
* (S)-2-Acetolactate => (R)-Acetoin. (S)-2-Acetolactate <=> (R)-Acetoin + CO2 (R02948, EC 4.1.1.5). Catalysed by acetolactate decarboxylase: LBP_cg1589.
